Transport in an organism or community that the file does not name
Subsystem of Graphocephala_iNA629 (na423/Hemipteran.models), a genome-scale metabolic model of an organism or community that the file does not name. It holds 107 reactions.
The model file names no subsystems; reactions are grouped by the subsystem or pathway that their identifiers have in BiGG, VMH, KEGG or MetaCyc, so a group may be only a fragment of its pathway.

1. ATP synthase (four protons for one ATP)
   ADP [sulcia] + Phosphate [sulcia] + 4 H+ [graphocephala] ⇌ 3 H+ [sulcia] + H2O [sulcia] + ATP [sulcia]

2. cytochrome c oxidase cbb3 (complex IV)
   8 H+ [sulcia] + 4 Ferrocytochrome c [sulcia] + O2 [sulcia] → 2 H2O [sulcia] + 4 H+ [graphocephala] + 4 Ferricytochrome c [sulcia]

3. oxygen transport via diffusion
   O2 [graphocephala] ⇌ O2 [sulcia]

4. ammonia transport via diffusion
   Ammonium [graphocephala] ⇌ Ammonium [sulcia]

5. H2O transport via diffusion
   H2O [sulcia] ⇌ H2O [graphocephala]

6. CO2 transport via diffusion
   CO2 [sulcia] ⇌ CO2 [graphocephala]

7. iron (II) transport via diffusion
   Fe2+ [sulcia] ⇌ Fe2+ [graphocephala]

8. iron (II) transport via diffusion
   Fe2+ [extracellular] ⇌ Fe2+ [graphocephala]

9. phosphate transport via diffusion
   Phosphate [sulcia] → Phosphate [graphocephala]

10. Import L-Alanine
   L-Alanine [graphocephala] → L-Alanine [sulcia]

11. Import L-Asparagine
   L-Asparagine [graphocephala] → L-Asparagine [sulcia]

12. Import L-Cysteine
   L-Cysteine [graphocephala] → L-Cysteine [sulcia]

13. Import L-Glutamate
   L-Glutamate [graphocephala] → L-Glutamate [sulcia]

14. Import L-Glutamine
   L-Glutamine [graphocephala] → L-Glutamine [sulcia]

15. Import Glycine
   Glycine [graphocephala] → Glycine [sulcia]

16. Import L-Proline
   L-Proline [graphocephala] → L-Proline [sulcia]

17. Import L-Serine
   L-Serine [graphocephala] → L-Serine [sulcia]

18. Import L-Tyrosine
   L-Tyrosine [graphocephala] → L-Tyrosine [sulcia]

19. Import Histidine
   L-Histidine [graphocephala] → L-Histidine [sulcia]

20. Import Methionine
   L-Methionine [graphocephala] → L-Methionine [sulcia]

21. Import S-Adenosyl-L-methionine
   S-Adenosyl-L-methionine [graphocephala] → S-Adenosyl-L-methionine [sulcia]

22. Import 2-Oxobutanoate
   2-Oxobutanoate [graphocephala] → 2-Oxobutanoate [sulcia]

23. Import dATP
   dATP [graphocephala] → dATP [sulcia]

24. Import dCTP
   dCTP [graphocephala] → dCTP [sulcia]

25. Import dGTP
   dGTP [graphocephala] → dGTP [sulcia]

26. Import dTTP
   dTTP [graphocephala] → dTTP [sulcia]

27. Import CTP
   CTP [graphocephala] → CTP [sulcia]

28. Import GTP
   GTP [graphocephala] → GTP [sulcia]

29. Import UTP
   UTP [graphocephala] → UTP [sulcia]

30. Import ADP
   ADP [graphocephala] → ADP [sulcia]

31. Import Fructose 6-phosphate
   D-Fructose 6-phosphate [graphocephala] → D-Fructose 6-phosphate [sulcia]

32. Import Oxaloacetate
   Oxaloacetate [graphocephala] → Oxaloacetate [sulcia]

33. Import Phosphoenolpyruvate
   Phosphoenolpyruvate [graphocephala] → Phosphoenolpyruvate [sulcia]

34. Import L-Malate
   L-Malate [graphocephala] → L-Malate [sulcia]

35. Import Bicarbonate
   Bicarbonate [graphocephala] → Bicarbonate [sulcia]

36. Import Octanoyl-ACP
   Octanoyl-ACP (n-C8:0ACP) [graphocephala] → Octanoyl-ACP (n-C8:0ACP) [sulcia]

37. Import Flavin adenine dinucleotide reduced
   FADH2 [graphocephala] → FADH2 [sulcia]

38. Import Nicotinamide adenine dinucleotide
   NAD+ [graphocephala] → NAD+ [sulcia]

39. Import Nicotinamide adenine dinucleotide phosphate
   NADP+ [graphocephala] → NADP+ [sulcia]

40. Import Coenzyme A
   CoA [graphocephala] → CoA [sulcia]

41. Import Thiamine diphosphate
   Thiamine diphosphate [graphocephala] → Thiamine diphosphate [sulcia]

42. Export L-Arginine
   L-Arginine [sulcia] → L-Arginine [graphocephala]

43. Export L-Arginine
   L-Arginine [graphocephala] → L-Arginine [extracellular]

44. Export L-Isoleucine
   L-Isoleucine [sulcia] → L-Isoleucine [graphocephala]

45. Export L-Isoleucine
   L-Isoleucine [graphocephala] → L-Isoleucine [extracellular]

46. Export L-Leucine
   L-Leucine [sulcia] → L-Leucine [graphocephala]

47. Export L-Leucine
   L-Leucine [graphocephala] → L-Leucine [extracellular]

48. Export L-Lysine
   L-Lysine [sulcia] → L-Lysine [graphocephala]

49. Export L-Lysine
   L-Lysine [graphocephala] → L-Lysine [extracellular]

50. Export L-Phenylalanine
   L-Phenylalanine [sulcia] → L-Phenylalanine [graphocephala]

51. Export L-Phenylalanine
   L-Phenylalanine [graphocephala] → L-Phenylalanine [extracellular]

52. Export L-Threonine
   L-Threonine [sulcia] → L-Threonine [graphocephala]

53. Export L-Threonine
   L-Threonine [graphocephala] → L-Threonine [extracellular]

54. Export L-Tryptophan
   L-Tryptophan [sulcia] → L-Tryptophan [graphocephala]

55. Export L-Tryptophan
   L-Tryptophan [graphocephala] → L-Tryptophan [extracellular]

56. Export L-Valine
   L-Valine [sulcia] → L-Valine [graphocephala]

57. Export L-Valine
   L-Valine [graphocephala] → L-Valine [extracellular]

58. Export Succinate
   Succinate [sulcia] → Succinate [graphocephala]

59. Export D-Xylulose 5-phosphate
   D-Xylulose 5-phosphate [sulcia] → D-Xylulose 5-phosphate [graphocephala]

60. Export Fumarate
   Fumarate [sulcia] → Fumarate [graphocephala]

61. Export 3-Phospho-D-glyceroyl phosphate
   3-Phospho-D-glyceroyl phosphate [sulcia] → 3-Phospho-D-glyceroyl phosphate [graphocephala]

62. Export Dihydroxyacetone phosphate
   Dihydroxyacetone phosphate [sulcia] → Dihydroxyacetone phosphate [graphocephala]

63. Export Acetate
   Acetate [sulcia] → Acetate [graphocephala]

64. Export Acetate
   Acetate [graphocephala] → Acetate [extracellular]

65. Export FAD
   FAD [sulcia] → FAD [graphocephala]

66. Export AMP
   AMP [sulcia] → AMP [graphocephala]

67. Export 5'-Deoxyadenosine
   5-Deoxyadenosine [sulcia] → 5-Deoxyadenosine [graphocephala]

68. Export  5'-Deoxyadenosine
   5-Deoxyadenosine [graphocephala] → 5-Deoxyadenosine [extracellular]

69. Export PPI
   Diphosphate [sulcia] → Diphosphate [graphocephala]

70. Export 3-Methyl-2-oxobutanoate
   3-Methyl-2-oxobutanoate [sulcia] → 3-Methyl-2-oxobutanoate [graphocephala]

71. Export L-Homoserine
   L-Homoserine [sulcia] → L-Homoserine [graphocephala]

72. Export LL-2,6-Diaminoheptanedioate
   LL-2,6-Diaminoheptanedioate [sulcia] → LL-2,6-Diaminoheptanedioate [graphocephala]

73. ATP synthase (four protons for one ATP) (periplasm)
   4 H+ [graphocephala] + Phosphate [baumannia] + ADP [baumannia] ⇌ H2O [baumannia] + ATP [baumannia] + 3 H+ [baumannia]

74. cytochrome oxidase bo3 (ubiquinol-8: 4 protons) (periplasm)
   4 H+ [baumannia] + Ubiquinol-8 [baumannia] + 0.5 O2 [baumannia] → 4 H+ [graphocephala] + H2O [baumannia] + Ubiquinone-8 [baumannia]

75. NADH dehydrogenase (ubiquinone-8 & 3 protons) (periplasm)
   4 H+ [baumannia] + NADH [baumannia] + Ubiquinone-8 [baumannia] → 3 H+ [graphocephala] + NAD+ [baumannia] + Ubiquinol-8 [baumannia]

76. ATP synthase Complex V
   Phosphate [graphocephala] + ADP [graphocephala] + 4 H+ [extracellular] ⇌ 3 H+ [graphocephala] + H2O [graphocephala] + ATP [graphocephala]

77. CO2 transport via diffusion
   CO2 [graphocephala] ⇌ CO2 [extracellular]

78. phosphate transport via diffusion
   Phosphate [extracellular] ⇌ Phosphate [graphocephala]

79. H2O transport via diffusion
   H2O [extracellular] ⇌ H2O [graphocephala]

80. oxygen transport via diffusion
   O2 [extracellular] ⇌ O2 [graphocephala]

81. Import ammonia
   Ammonium [extracellular] → Ammonium [graphocephala]

82. Import Sulfate
   Sulfate [extracellular] → Sulfate [graphocephala]

83. sulfate transport via ABC system (periplasm)
   H2O [baumannia] + ATP [baumannia] + Sulfate [graphocephala] → Sulfate [baumannia] + Phosphate [baumannia] + ADP [baumannia] + H+ [baumannia]

84. Import L-Cystathionine
   L-Cystathionine [extracellular] → L-Cystathionine [graphocephala]

85. Import Glucose
   D-Glucose [extracellular] → D-Glucose [graphocephala]

86. Import D-Fructose
   D-Fructose [extracellular] → D-Fructose [graphocephala]

87. Fructose transport via PEP:Pyr PTS (f6p generating) (periplasm)
   Phosphoenolpyruvate [baumannia] + D-Fructose [graphocephala] → Pyruvate [baumannia] + D-Fructose 6-phosphate [baumannia]

88. Export 5'-deoxyribose
   5-deoxyribose [graphocephala] → 5-deoxyribose [extracellular]

89. Export Formate
   Formate [graphocephala] → Formate [extracellular]

90. Export Glycolaldehyde
   Glycolaldehyde [graphocephala] → Glycolaldehyde [extracellular]

91. Export S-Adenosyl-4-methylthio-2-oxobutanoate
   S-Adenosyl-4-methylthio-2-oxobutanoate [graphocephala] → S-Adenosyl-4-methylthio-2-oxobutanoate [extracellular]

92. Export Methanol
   Methanol [graphocephala] → Methanol [extracellular]

93. Export Inorganic triphosphate
   Inorganic triphosphate [graphocephala] → Inorganic triphosphate [extracellular]

94. Export L-Alanine
   L-Alanine [graphocephala] → L-Alanine [extracellular]

95. Export L-Asparagine
   L-Asparagine [graphocephala] → L-Asparagine [extracellular]

96. Export L-Aspartate
   L-Aspartate [graphocephala] → L-Aspartate [extracellular]

97. Export L-Cysteine
   L-Cysteine [graphocephala] → L-Cysteine [extracellular]

98. Export L-Glutamate
   L-Glutamate [graphocephala] → L-Glutamate [extracellular]

99. Export L-Glutamine
   L-Glutamine [graphocephala] → L-Glutamine [extracellular]

100. Export L-Glycine
   Glycine [graphocephala] → Glycine [extracellular]

101. Export L-Histidine
   L-Histidine [graphocephala] → L-Histidine [extracellular]

102. Export L-Methioniine
   L-Methionine [graphocephala] → L-Methionine [extracellular]

103. Export L-Proline
   L-Proline [graphocephala] → L-Proline [extracellular]

104. Export L-Serine
   L-Serine [graphocephala] → L-Serine [extracellular]

105. Export L-Tyrosine
   L-Tyrosine [graphocephala] → L-Tyrosine [extracellular]

106. cytochrome c oxidase Complex IV
   8 H+ [graphocephala] + O2 [graphocephala] + 4 Ferrocytochrome c [graphocephala] → 2 H2O [graphocephala] + 4 H+ [extracellular] + 4 Ferricytochrome c [graphocephala]

107. ubiquinol-cytochrome c oxidoreductase Complex III
   2 H+ [graphocephala] + Ubiquinol-9 [graphocephala] + 2 Ferricytochrome c [graphocephala] → Ubiquinone-9 [graphocephala] + 4 H+ [extracellular] + 2 Ferrocytochrome c [graphocephala]